Pathway: Biosynthesis of cofactors - Candidatus Nitrotoga sp. AM1P
KEGG pathway nim01240
Organism: Candidatus Nitrotoga sp. AM1P (Prokaryotes > Bacteria > Betaproteobacteria > Nitrotoga)
Derived from the reference map by orthology, which does not show that the pathway is active here.
Class: Pathway map

Heme biosynthesis, plants and bacteria, glutamate => heme (module M00121, complete in this genome)
1. L-Glutamate => L-Glutamyl-tRNA(Glu). tRNA(Glu) + L-Glutamate + ATP <=> L-Glutamyl-tRNA(Glu) + Diphosphate + AMP (R05578, EC 6.1.1.17). Catalysed by glutamyl-tRNA synthetase: gltX (W01_05160).
2. L-Glutamyl-tRNA(Glu) => (S)-4-Amino-5-oxopentanoate. L-Glutamyl-tRNA(Glu) + NADPH + H+ <=> (S)-4-Amino-5-oxopentanoate + tRNA(Glu) + NADP+ (R04109, EC 1.2.1.70). Catalysed by glutamyl-tRNA reductase: hemA (W01_19890).
3. (S)-4-Amino-5-oxopentanoate => 5-Aminolevulinate. 5-Aminolevulinate <=> (S)-4-Amino-5-oxopentanoate (R02272, EC 5.4.3.8). Catalysed by glutamate-1-semialdehyde 2,1-aminomutase: hemL (W01_20400).
4. 5-Aminolevulinate => Porphobilinogen. 2 5-Aminolevulinate <=> Porphobilinogen + 2 H2O (R00036, EC 4.2.1.24). Catalysed by porphobilinogen synthase: hemB (W01_20420).
5. Porphobilinogen => Hydroxymethylbilane. 4 Porphobilinogen + H2O <=> Hydroxymethylbilane + 4 Ammonia (R00084, EC 2.5.1.61). Catalysed by hydroxymethylbilane synthase: hemC (W01_20280).
6. Hydroxymethylbilane => Uroporphyrinogen III. Hydroxymethylbilane <=> Uroporphyrinogen III + H2O (R03165, EC 4.2.1.75). Catalysed by uroporphyrinogen-III synthase: W01_20290.
7. Uroporphyrinogen III => Coproporphyrinogen III. Uroporphyrinogen III <=> Coproporphyrinogen III + 4 CO2 (R03197, EC 4.1.1.37). Catalysed by uroporphyrinogen decarboxylase: hemE (W01_13310).
8. Coproporphyrinogen III => Protoporphyrinogen IX. Coproporphyrinogen III + Oxygen <=> Protoporphyrinogen IX + 2 CO2 + 2 H2O (R03220, EC 1.3.3.3). Catalysed by coproporphyrinogen III oxidase: hemF (W01_19920).
9. Protoporphyrinogen IX => Protoporphyrin. Protoporphyrinogen IX + 3 Acceptor <=> Protoporphyrin + 3 Reduced acceptor (R12605, EC 1.3.99.-). Catalysed by protoporphyrinogen IX oxidase: W01_19830.
10. Protoporphyrin => Heme. Protoporphyrin + Fe2+ <=> Heme + 2 H+ (R00310, EC 4.98.1.1). Catalysed by protoporphyrin/coproporphyrin ferrochelatase: hemH (W01_24570).

Pimeloyl-ACP biosynthesis, BioC-BioH pathway, malonyl-ACP => pimeloyl-ACP (module M00572, complete in this genome)
1. Malonyl-[acyl-carrier protein] => Malonyl-[acp] methyl ester. S-Adenosyl-L-methionine + Malonyl-[acyl-carrier protein] <=> S-Adenosyl-L-homocysteine + Malonyl-[acp] methyl ester (R09543, EC 2.1.1.197). Catalysed by malonyl-CoA O-methyltransferase: bioC (W01_12150).
2. Malonyl-[acp] methyl ester => 3-Ketoglutaryl-[acp] methyl ester. Malonyl-[acp] methyl ester + Malonyl-[acyl-carrier protein] <=> 3-Ketoglutaryl-[acp] methyl ester + CO2 + Acyl-carrier protein (R10115, EC 2.3.1.179). Catalysed by 3-oxoacyl-[acyl-carrier-protein] synthase II: fabF (W01_21380).
3. 3-Ketoglutaryl-[acp] methyl ester => 3-Hydroxyglutaryl-[acp] methyl ester. 3-Ketoglutaryl-[acp] methyl ester + NADPH + H+ <=> 3-Hydroxyglutaryl-[acp] methyl ester + NADP+ (R10116, EC 1.1.1.100). Catalysed by 3-oxoacyl-[acyl-carrier protein] reductase: fabG_2 (W01_24280).
4. 3-Hydroxyglutaryl-[acp] methyl ester => Enoylglutaryl-[acp] methyl ester. 3-Hydroxyglutaryl-[acp] methyl ester <=> Enoylglutaryl-[acp] methyl ester + H2O (R10117, EC 4.2.1.59). Catalysed by 3-hydroxyacyl-[acyl-carrier-protein] dehydratase: fabZ (W01_06640).
5. Enoylglutaryl-[acp] methyl ester => Glutaryl-[acp] methyl ester. Enoylglutaryl-[acp] methyl ester + NADPH + H+ <=> Glutaryl-[acp] methyl ester + NADP+ (R10118, EC 1.3.1.10). Catalysed by enoyl-[acyl-carrier protein] reductase I: fabI (W01_00870).
6. Glutaryl-[acp] methyl ester => 3-Ketopimeloyl-[acp] methyl ester. Glutaryl-[acp] methyl ester + Malonyl-[acyl-carrier protein] <=> 3-Ketopimeloyl-[acp] methyl ester + CO2 + Acyl-carrier protein (R10119, EC 2.3.1.179). Catalysed by 3-oxoacyl-[acyl-carrier-protein] synthase II: fabF.
7. 3-Ketopimeloyl-[acp] methyl ester => 3-Hydroxypimeloyl-[acp] methyl ester. 3-Ketopimeloyl-[acp] methyl ester + NADPH + H+ <=> 3-Hydroxypimeloyl-[acp] methyl ester + NADP+ (R10120, EC 1.1.1.100). Catalysed by 3-oxoacyl-[acyl-carrier protein] reductase: fabG_2.
8. 3-Hydroxypimeloyl-[acp] methyl ester => Enoylpimeloyl-[acp] methyl ester. 3-Hydroxypimeloyl-[acp] methyl ester <=> Enoylpimeloyl-[acp] methyl ester + H2O (R10121, EC 4.2.1.59). Catalysed by 3-hydroxyacyl-[acyl-carrier-protein] dehydratase: fabZ.
9. Enoylpimeloyl-[acp] methyl ester => Pimeloyl-[acyl-carrier protein] methyl ester. Enoylpimeloyl-[acp] methyl ester + NADPH + H+ <=> Pimeloyl-[acyl-carrier protein] methyl ester + NADP+ (R10122, EC 1.3.1.10). Catalysed by enoyl-[acyl-carrier protein] reductase I: fabI.
10. Pimeloyl-[acyl-carrier protein] methyl ester => Pimeloyl-[acyl-carrier protein]. Pimeloyl-[acyl-carrier protein] methyl ester + H2O <=> Pimeloyl-[acyl-carrier protein] + Methanol (R09725, EC 3.1.1.85). Catalysed by pimeloyl-[acyl-carrier protein] methyl ester esterase: bioH (W01_12160).

Ubiquinone biosynthesis, prokaryotes, chorismate (+ polyprenyl-PP) => ubiquinol (module M00117, complete in this genome)
1. Chorismate <=> 4-Hydroxybenzoate. 4-Hydroxybenzoate + Pyruvate <=> Chorismate (R01302, EC 4.1.3.40). Catalysed by chorismate lyase: ubiC (W01_20460).
2. 4-Hydroxybenzoate + all-trans-Polyprenyl diphosphate => 4-Hydroxy-3-polyprenylbenzoate. all-trans-Polyprenyl diphosphate + 4-Hydroxybenzoate <=> 4-Hydroxy-3-polyprenylbenzoate + Diphosphate (R05000, EC 2.5.1.39). Catalysed by 4-hydroxybenzoate polyprenyltransferase: ubiA (W01_20470).
3. 4-Hydroxy-3-polyprenylbenzoate => 2-Polyprenylphenol. 2-Polyprenylphenol + CO2 <=> 4-Hydroxy-3-polyprenylbenzoate (R04985, EC 4.1.1.98). Catalysed by 4-hydroxy-3-polyprenylbenzoate decarboxylase: ubiD (W01_18430); flavin prenyltransferase: ubiX (W01_18880).
4. 2-Polyprenylphenol => 2-Polyprenyl-6-hydroxyphenol. 2-Polyprenylphenol + NADPH + H+ + Oxygen <=> 2-Polyprenyl-6-hydroxyphenol + NADP+ + H2O (R08768, EC 1.14.13.240). Catalysed by 2-polyprenylphenol 6-hydroxylase: W01_19970.
5. 2-Polyprenyl-6-hydroxyphenol => 2-Polyprenyl-6-methoxyphenol. 2-Polyprenyl-6-hydroxyphenol + S-Adenosyl-L-methionine <=> 2-Polyprenyl-6-methoxyphenol + S-Adenosyl-L-homocysteine (R08769, EC 2.1.1.222). Catalysed by 2-polyprenyl-6-hydroxyphenyl methylase / 3-demethylubiquinone-9 3-methyltransferase: ubiG (W01_07410).
6. 2-Polyprenyl-6-methoxyphenol => 2-Methoxy-6-all-trans-polyprenyl-1,4-benzoquinol. 2-Polyprenyl-6-methoxyphenol + Oxygen <=> 2-Methoxy-6-all-trans-polyprenyl-1,4-benzoquinol + H2O (R12658, EC 1.14.13.-). Catalysed by 2-octaprenyl-6-methoxyphenol hydroxylase: W01_17010.
7. 2-Methoxy-6-all-trans-polyprenyl-1,4-benzoquinol => 5-Methoxy-2-methyl-3-(all-trans-polyprenyl)benzene-1,4-diol. S-Adenosyl-L-methionine + 2-Methoxy-6-all-trans-polyprenyl-1,4-benzoquinol <=> S-Adenosyl-L-homocysteine + 5-Methoxy-2-methyl-3-(all-trans-polyprenyl)benzene-1,4-diol (R09737, EC 2.1.1.201). Catalysed by demethylmenaquinone methyltransferase / 2-methoxy-6-polyprenyl-1,4-benzoquinol methylase: ubiE (W01_12580).
8. 5-Methoxy-2-methyl-3-(all-trans-polyprenyl)benzene-1,4-diol => 3-Demethylubiquinol. 5-Methoxy-2-methyl-3-(all-trans-polyprenyl)benzene-1,4-diol + Reduced acceptor + Oxygen <=> 3-Demethylubiquinol + Acceptor + H2O (R12067, EC 1.14.99.60). Catalysed by 3-demethoxyubiquinol 3-hydroxylase: coq7 (W01_22760).
9. 3-Demethylubiquinol => Ubiquinol. S-Adenosyl-L-methionine + 3-Demethylubiquinol <=> S-Adenosyl-L-homocysteine + Ubiquinol (R12657, EC 2.1.1.64). Catalysed by 2-polyprenyl-6-hydroxyphenyl methylase / 3-demethylubiquinone-9 3-methyltransferase: ubiG.

Siroheme biosynthesis, glutamyl-tRNA => siroheme (module M00846, complete in this genome)
1. L-Glutamyl-tRNA(Glu) => (S)-4-Amino-5-oxopentanoate. Reaction R04109 (hemA), as in step 2 of module M00121.
2. (S)-4-Amino-5-oxopentanoate => 5-Aminolevulinate. Reaction R02272 (hemL), as in step 3 of module M00121.
3. 5-Aminolevulinate => Porphobilinogen. Reaction R00036 (hemB), as in step 4 of module M00121.
4. Porphobilinogen => Hydroxymethylbilane. Reaction R00084 (hemC), as in step 5 of module M00121.
5. Hydroxymethylbilane => Uroporphyrinogen III. Reaction R03165 (W01_20290), as in step 6 of module M00121.
6. Uroporphyrinogen III => Precorrin 2. 2 S-Adenosyl-L-methionine + Uroporphyrinogen III <=> 2 S-Adenosyl-L-homocysteine + Precorrin 2 (R03194, EC 2.1.1.107). Catalysed by uroporphyrin-III C-methyltransferase / precorrin-2 dehydrogenase / sirohydrochlorin ferrochelatase: cysG (W01_01330); uroporphyrin-III C-methyltransferase: W01_03810; uroporphyrin-III C-methyltransferase: W01_20300.
7. Precorrin 2 => Sirohydrochlorin. Precorrin 2 + NAD+ <=> Sirohydrochlorin + NADH + H+ (R03947, EC 1.3.1.76). Catalysed by uroporphyrin-III C-methyltransferase / precorrin-2 dehydrogenase / sirohydrochlorin ferrochelatase: cysG.
8. Sirohydrochlorin => Siroheme. Siroheme + 2 H+ <=> Fe2+ + Sirohydrochlorin (R02864, EC 4.99.1.4). Catalysed by uroporphyrin-III C-methyltransferase / precorrin-2 dehydrogenase / sirohydrochlorin ferrochelatase: cysG.

Tetrahydrofolate biosynthesis, GTP => THF (module M00126, complete in this genome)
1. GTP => Formamidopyrimidine nucleoside triphosphate. GTP + H2O <=> Formamidopyrimidine nucleoside triphosphate (R00428, EC 3.5.4.16). Catalysed by GTP cyclohydrolase IA: folE (W01_23320); GTP cyclohydrolase IB: folE2 (W01_11420).
2. Formamidopyrimidine nucleoside triphosphate => 2,5-Diaminopyrimidine nucleoside triphosphate. Formamidopyrimidine nucleoside triphosphate + H2O <=> 2,5-Diaminopyrimidine nucleoside triphosphate + Formate (R05046, EC 3.5.4.16). Catalysed by GTP cyclohydrolase IA: folE; GTP cyclohydrolase IB: folE2.
3. 2,5-Diaminopyrimidine nucleoside triphosphate <=> 2,5-Diamino-6-(5'-triphosphoryl-3',4'-trihydroxy-2'-oxopentyl)-amino-4-oxopyrimidine (R05048, EC 3.5.4.16). Catalysed by GTP cyclohydrolase IA: folE; GTP cyclohydrolase IB: folE2.
4. 2,5-Diamino-6-(5'-triphosphoryl-3',4'-trihydroxy-2'-oxopentyl)-amino-4-oxopyrimidine => 7,8-Dihydroneopterin 3'-triphosphate. 7,8-Dihydroneopterin 3'-triphosphate + H2O <=> 2,5-Diamino-6-(5'-triphosphoryl-3',4'-trihydroxy-2'-oxopentyl)-amino-4-oxopyrimidine (R04639, EC 3.5.4.16). Catalysed by GTP cyclohydrolase IA: folE; GTP cyclohydrolase IB: folE2.
5. 7,8-Dihydroneopterin 3'-triphosphate => Dihydroneopterin phosphate. 7,8-Dihydroneopterin 3'-triphosphate + H2O <=> Dihydroneopterin phosphate + Diphosphate (R04638, EC 3.6.1.67). Catalysed by dihydroneopterin triphosphate diphosphatase: ntpA (W01_26270).
6. Dihydroneopterin phosphate => 7,8-Dihydroneopterin. Reaction R04621. No gene is listed for this step.
7. 7,8-Dihydroneopterin => 6-(Hydroxymethyl)-7,8-dihydropterin. 7,8-Dihydroneopterin <=> Glycolaldehyde + 6-(Hydroxymethyl)-7,8-dihydropterin (R03504, EC 4.1.2.25). Catalysed by 7,8-dihydroneopterin aldolase/epimerase/oxygenase: folB (W01_00950), W01_20630.
8. 6-(Hydroxymethyl)-7,8-dihydropterin => 6-Hydroxymethyl-7,8-dihydropterin diphosphate. ATP + 6-(Hydroxymethyl)-7,8-dihydropterin <=> AMP + 6-Hydroxymethyl-7,8-dihydropterin diphosphate (R03503, EC 2.7.6.3). Catalysed by 2-amino-4-hydroxy-6-hydroxymethyldihydropteridine diphosphokinase: folK (W01_11730), W01_15220.
9. From the product of step 7: 6-(Hydroxymethyl)-7,8-dihydropterin => Dihydropteroate. 6-(Hydroxymethyl)-7,8-dihydropterin + 4-Aminobenzoate <=> Dihydropteroate + H2O (R03066, EC 2.5.1.15). Catalysed by dihydropteroate synthase: folP (W01_24710).
10. From the product of step 8: 6-Hydroxymethyl-7,8-dihydropterin diphosphate => Dihydropteroate. 6-Hydroxymethyl-7,8-dihydropterin diphosphate + 4-Aminobenzoate <=> Diphosphate + Dihydropteroate (R03067, EC 2.5.1.15). Catalysed by dihydropteroate synthase: folP.
11. Dihydropteroate => Dihydrofolate. ATP + Dihydropteroate + L-Glutamate <=> ADP + Orthophosphate + Dihydrofolate (R02237, EC 6.3.2.12, 6.3.2.17). Catalysed by dihydrofolate synthase / folylpolyglutamate synthase: W01_25610.
12. Dihydrofolate <=> Tetrahydrofolate. Tetrahydrofolate + NAD+ <=> Dihydrofolate + NADH + H+ (R00936, EC 1.5.1.3). Catalysed by dihydrofolate reductase: dfrA (W01_23650). Alternatively: Tetrahydrofolate + NADP+ <=> Dihydrofolate + NADPH + H+ (R00939, EC 1.5.1.3). Catalysed by dihydrofolate reductase: dfrA.

Pyrimidine ribonucleotide biosynthesis, UMP => UDP/UTP,CDP/CTP (module M00052, complete in this genome)
1. UMP <=> UDP. ATP + UMP <=> ADP + UDP (R00158, EC 2.7.4.22). Catalysed by uridylate kinase: pyrH (W01_06730).
2. UDP <=> UTP. ATP + UDP <=> ADP + UTP (R00156, EC 2.7.4.6). Catalysed by nucleoside-diphosphate kinase: ndk (W01_05240).
3. UTP => CTP. ATP + UTP + Ammonia <=> ADP + Orthophosphate + CTP (R00571, EC 6.3.4.2). Catalysed by CTP synthase: pyrG (W01_02510). Alternatively: ATP + UTP + L-Glutamine + H2O <=> ADP + Orthophosphate + CTP + L-Glutamate (R00573, EC 6.3.4.2). Catalysed by CTP synthase: pyrG.
4. CTP <=> CDP. ATP + CDP <=> ADP + CTP (R00570, EC 2.7.4.6). Catalysed by nucleoside-diphosphate kinase: ndk.

NAD biosynthesis, aspartate => quinolinate => NAD (module M00115, complete in this genome)
1. L-Aspartate => Iminoaspartate. L-Aspartate + Oxygen <=> Iminoaspartate + Hydrogen peroxide (R00481, EC 1.4.3.16). Catalysed by L-aspartate oxidase: nadB (W01_05890).
2. Iminoaspartate => Quinolinate. Quinolinate + 2 H2O + Orthophosphate <=> Iminoaspartate + Glycerone phosphate (R04292, EC 2.5.1.72). Catalysed by quinolinate synthase: nadA (W01_26280).
3. Quinolinate => Nicotinate D-ribonucleotide. Nicotinate D-ribonucleotide + Diphosphate + CO2 <=> Quinolinate + 5-Phospho-alpha-D-ribose 1-diphosphate (R03348, EC 2.4.2.19). Catalysed by nicotinate-nucleotide pyrophosphorylase (carboxylating): nadC (W01_15550).
4. Nicotinate D-ribonucleotide => Deamino-NAD+. ATP + Nicotinate D-ribonucleotide <=> Diphosphate + Deamino-NAD+ (R03005, EC 2.7.7.18). Catalysed by nicotinate-nucleotide adenylyltransferase: nadD (W01_16760).
5. Deamino-NAD+ => NAD+. ATP + Deamino-NAD+ + L-Glutamine + H2O <=> AMP + Diphosphate + NAD+ + L-Glutamate (R00257, EC 6.3.5.1). Catalysed by NAD+ synthase (glutamine-hydrolysing): nadE (W01_11260).

Coenzyme A biosynthesis, pantothenate => CoA (module M00120, complete in this genome)
1. Pantothenate => D-4'-Phosphopantothenate. ATP + Pantothenate <=> ADP + D-4'-Phosphopantothenate (R03018, EC 2.7.1.33). Catalysed by type III pantothenate kinase: W01_15970.
2. D-4'-Phosphopantothenate => (R)-4'-Phosphopantothenoyl-L-cysteine. CTP + D-4'-Phosphopantothenate + L-Cysteine <=> CMP + Diphosphate + (R)-4'-Phosphopantothenoyl-L-cysteine (R04231, EC 6.3.2.5). Catalysed by phosphopantothenoylcysteine decarboxylase / phosphopantothenate---cysteine ligase: coaBC (W01_02610).
3. (R)-4'-Phosphopantothenoyl-L-cysteine => Pantetheine 4'-phosphate. (R)-4'-Phosphopantothenoyl-L-cysteine <=> Pantetheine 4'-phosphate + CO2 (R03269, EC 4.1.1.36). Catalysed by phosphopantothenoylcysteine decarboxylase / phosphopantothenate---cysteine ligase: coaBC.
4. Pantetheine 4'-phosphate => Dephospho-CoA. ATP + Pantetheine 4'-phosphate <=> Diphosphate + Dephospho-CoA (R03035, EC 2.7.7.3). Catalysed by pantetheine-phosphate adenylyltransferase: coaD (W01_23920).
5. Dephospho-CoA => CoA. ATP + Dephospho-CoA <=> ADP + CoA (R00130, EC 2.7.1.24). Catalysed by dephospho-CoA kinase: coaE (W01_16240).

Biotin biosynthesis, pimeloyl-ACP/CoA => biotin (module M00123, complete in this genome)
1. Pimeloyl-[acyl-carrier protein] => 8-Amino-7-oxononanoate. Pimeloyl-[acyl-carrier protein] + L-Alanine <=> 8-Amino-7-oxononanoate + Acyl-carrier protein + CO2 (R10124, EC 2.3.1.47). Catalysed by 8-amino-7-oxononanoate synthase: bioF (W01_12170).
2. New starting compound: Pimeloyl-CoA => 8-Amino-7-oxononanoate. Pimeloyl-CoA + L-Alanine <=> 8-Amino-7-oxononanoate + CoA + CO2 (R03210, EC 2.3.1.47). Catalysed by 8-amino-7-oxononanoate synthase: bioF.
3. 8-Amino-7-oxononanoate => 7,8-Diaminononanoate. S-Adenosyl-L-methionine + 8-Amino-7-oxononanoate <=> S-Adenosyl-4-methylthio-2-oxobutanoate + 7,8-Diaminononanoate (R03231, EC 2.6.1.62). Catalysed by adenosylmethionine---8-amino-7-oxononanoate aminotransferase: bioA (W01_19090).
4. 7,8-Diaminononanoate => Dethiobiotin. ATP + 7,8-Diaminononanoate + CO2 <=> ADP + Orthophosphate + Dethiobiotin (R03182, EC 6.3.3.3). Catalysed by dethiobiotin synthetase: bioD (W01_12100).
5. Dethiobiotin => Biotin. Dethiobiotin + Sulfur donor + 2 S-Adenosyl-L-methionine + 2 e- + 2 H+ <=> Biotin + 2 L-Methionine + 2 5'-Deoxyadenosine (R01078, EC 2.8.1.6). Catalysed by biotin synthase: bioB (W01_12180).

Molybdenum cofactor biosynthesis, GTP => molybdenum cofactor (module M00880, complete in this genome)
1. GTP => (8S)-3',8-Cyclo-7,8-dihydroguanosine 5'-triphosphate. GTP + S-Adenosyl-L-methionine + Reduced acceptor <=> (8S)-3',8-Cyclo-7,8-dihydroguanosine 5'-triphosphate + 5'-Deoxyadenosine + L-Methionine + Acceptor (R09394, EC 4.1.99.22). Catalysed by GTP 3',8-cyclase: moaA (W01_15570).
2. (8S)-3',8-Cyclo-7,8-dihydroguanosine 5'-triphosphate => Precursor Z. (8S)-3',8-Cyclo-7,8-dihydroguanosine 5'-triphosphate + H2O <=> Precursor Z + Diphosphate (R11372, EC 4.6.1.17). Catalysed by cyclic pyranopterin monophosphate synthase: moaC (W01_08350).
3. Precursor Z => Molybdopterin. Precursor Z + 2 Thiocarboxy-[sulfur-carrier protein] <=> Molybdopterin + 2 Sulfur-carrier protein (R09395, EC 2.8.1.12). Catalysed by molybdopterin synthase catalytic subunit: moaE (W01_08360).
4. Molybdopterin => Adenylated molybdopterin. ATP + Molybdopterin <=> Diphosphate + Adenylated molybdopterin (R09726, EC 2.7.7.75). Catalysed by molybdopterin adenylyltransferase: mogA (W01_08340).
5. Adenylated molybdopterin => Molybdoenzyme molybdenum cofactor. Adenylated molybdopterin + Molybdate <=> Molybdoenzyme molybdenum cofactor + AMP + H2O (R09735, EC 2.10.1.1). Catalysed by molybdopterin molybdotransferase: moeA (W01_15580).

Adenine ribonucleotide biosynthesis, IMP => ADP,ATP (module M00049, complete in this genome)
1. IMP => N6-(1,2-Dicarboxyethyl)-AMP. GTP + IMP + L-Aspartate <=> GDP + Orthophosphate + N6-(1,2-Dicarboxyethyl)-AMP (R01135, EC 6.3.4.4). Catalysed by adenylosuccinate synthase: purA (W01_11340).
2. N6-(1,2-Dicarboxyethyl)-AMP => AMP. N6-(1,2-Dicarboxyethyl)-AMP <=> Fumarate + AMP (R01083, EC 4.3.2.2). Catalysed by adenylosuccinate lyase: purB (W01_20670).
3. AMP => ADP. ATP + AMP <=> 2 ADP (R00127, EC 2.7.4.3). Catalysed by adenylate kinase: adk (W01_14740).
4. ADP => ATP. ATP + NDP <=> ADP + Nucleoside triphosphate (R00331, EC 2.7.4.6). Catalysed by nucleoside-diphosphate kinase: ndk.

Lipoic acid biosynthesis, plants and bacteria, octanoyl-ACP => dihydrolipoyl-E2/H (module M00881, complete in this genome)
1. Octanoyl-[acp] => [Lipoyl-carrier protein E2]-N6-octanoyl-L-lysine. Octanoyl-[acp] + Lipoyl-carrier protein E2 <=> [Lipoyl-carrier protein E2]-N6-octanoyl-L-lysine + Acyl-carrier protein (R12427, EC 2.3.1.181). Catalysed by lipoyl(octanoyl) transferase: lipB (W01_08710).
2. [Lipoyl-carrier protein E2]-N6-octanoyl-L-lysine => Enzyme N6-(dihydrolipoyl)lysine. [Lipoyl-carrier protein E2]-N6-octanoyl-L-lysine + [Fe-S] cluster scaffold protein carrying a [4Fe-4S]2+ cluster + 2 S-Adenosyl-L-methionine + 2 Reduced [2Fe-2S] ferredoxin + 8 H+ <=> Enzyme N6-(dihydrolipoyl)lysine + [Fe-S] cluster scaffold protein + 2 Hydrogen sulfide + 4 Fe2+ + 2 L-Methionine + 2 5'-Deoxyadenosine + 2 Oxidized [2Fe-2S] ferredoxin (R12423, EC 2.8.1.8). Catalysed by lipoyl synthase: lipA (W01_08720).
3. From the substrate of step 1: Octanoyl-[acp] => [Glycine cleavage system H]-N6-octanoyl-L-lysine. Octanoyl-[acp] + Glycine cleavage system H <=> [Glycine cleavage system H]-N6-octanoyl-L-lysine + Acyl-carrier protein (R12428, EC 2.3.1.181). Catalysed by lipoyl(octanoyl) transferase: lipB.
4. [Glycine cleavage system H]-N6-octanoyl-L-lysine => Dihydrolipoylprotein. [Glycine cleavage system H]-N6-octanoyl-L-lysine + [Fe-S] cluster scaffold protein carrying a [4Fe-4S]2+ cluster + 2 S-Adenosyl-L-methionine + 2 Reduced [2Fe-2S] ferredoxin + 8 H+ <=> Dihydrolipoylprotein + [Fe-S] cluster scaffold protein + 2 Hydrogen sulfide + 4 Fe2+ + 2 L-Methionine + 2 5'-Deoxyadenosine + 2 Oxidized [2Fe-2S] ferredoxin (R12424, EC 2.8.1.8). Catalysed by lipoyl synthase: lipA.

Riboflavin biosynthesis, plants and bacteria, GTP => riboflavin/FMN/FAD (module M00125, partly present)
1. GTP => 2,5-Diamino-6-(5-phospho-D-ribosylamino)pyrimidin-4(3H)-one. GTP + 4 H2O <=> Formate + 2,5-Diamino-6-(5-phospho-D-ribosylamino)pyrimidin-4(3H)-one + 2 Orthophosphate (R00425, EC 3.5.4.25). Catalysed by 3,4-dihydroxy 2-butanone 4-phosphate synthase / GTP cyclohydrolase II: ribB (W01_20550).
2. 2,5-Diamino-6-(5-phospho-D-ribosylamino)pyrimidin-4(3H)-one => 5-Amino-6-(5'-phosphoribosylamino)uracil. 2,5-Diamino-6-(5-phospho-D-ribosylamino)pyrimidin-4(3H)-one + H2O <=> 5-Amino-6-(5'-phosphoribosylamino)uracil + Ammonia (R03459, EC 3.5.4.26). Catalysed by diaminohydroxyphosphoribosylaminopyrimidine deaminase / 5-amino-6-(5-phosphoribosylamino)uracil reductase: ribD (W01_20570).
3. 5-Amino-6-(5'-phosphoribosylamino)uracil => 5-Amino-6-(5'-phospho-D-ribitylamino)uracil. 5-Amino-6-(5'-phospho-D-ribitylamino)uracil + NADP+ <=> 5-Amino-6-(5'-phosphoribosylamino)uracil + NADPH + H+ (R03458, EC 1.1.1.193). Catalysed by diaminohydroxyphosphoribosylaminopyrimidine deaminase / 5-amino-6-(5-phosphoribosylamino)uracil reductase: ribD.
4. 5-Amino-6-(5'-phospho-D-ribitylamino)uracil => 5-Amino-6-(1-D-ribitylamino)uracil. Reaction R07280. No gene is listed for this step.
5. New starting compound: D-Ribulose 5-phosphate => L-3,4-Dihydroxybutan-2-one 4-phosphate. D-Ribulose 5-phosphate <=> L-3,4-Dihydroxybutan-2-one 4-phosphate + Formate (R07281, EC 4.1.99.12). Catalysed by 3,4-dihydroxy 2-butanone 4-phosphate synthase / GTP cyclohydrolase II: ribB.
6. 5-Amino-6-(1-D-ribitylamino)uracil + L-3,4-Dihydroxybutan-2-one 4-phosphate => 6,7-Dimethyl-8-(D-ribityl)lumazine. 5-Amino-6-(1-D-ribitylamino)uracil + L-3,4-Dihydroxybutan-2-one 4-phosphate <=> 6,7-Dimethyl-8-(D-ribityl)lumazine + 2 H2O + Orthophosphate (R04457, EC 2.5.1.78). Catalysed by 6,7-dimethyl-8-ribityllumazine synthase: ribH (W01_20540).
7. 6,7-Dimethyl-8-(D-ribityl)lumazine => Riboflavin. 2 6,7-Dimethyl-8-(D-ribityl)lumazine <=> Riboflavin + 5-Amino-6-(1-D-ribitylamino)uracil (R00066, EC 2.5.1.9). Catalysed by riboflavin synthase: ribE (W01_20560).
8. Riboflavin => FMN. ATP + Riboflavin <=> ADP + FMN (R00549, EC 2.7.1.26). Catalysed by riboflavin kinase / FMN adenylyltransferase: W01_03470.
9. FMN => FAD. ATP + FMN <=> Diphosphate + FAD (R00161, EC 2.7.7.2). Catalysed by riboflavin kinase / FMN adenylyltransferase: W01_03470.

De novo pyrimidine biosynthesis, glutamine (+ PRPP) => UMP (module M00051, partly present)
1. L-Glutamine => Carbamoyl phosphate. 2 ATP + L-Glutamine + HCO3- + H2O <=> 2 ADP + Orthophosphate + L-Glutamate + Carbamoyl phosphate (R00575, EC 6.3.5.5). Catalysed by carbamoyl-phosphate synthase large subunit: carB (W01_24660); carbamoyl-phosphate synthase small subunit: carA (W01_24650).
2. Carbamoyl phosphate => N-Carbamoyl-L-aspartate. Carbamoyl phosphate + L-Aspartate <=> Orthophosphate + N-Carbamoyl-L-aspartate (R01397, EC 2.1.3.2). Catalysed by aspartate carbamoyltransferase catalytic subunit: pyrB (W01_13070).
3. N-Carbamoyl-L-aspartate => (S)-Dihydroorotate. (S)-Dihydroorotate + H2O <=> N-Carbamoyl-L-aspartate (R01993, EC 3.5.2.3). Catalysed by dihydroorotase: pyrC (W01_12630), pyrC' (W01_13080).
4. (S)-Dihydroorotate => Orotate. (S)-Dihydroorotate + Quinone <=> Orotate + Hydroquinone (R01868, EC 1.3.5.2). Catalysed by dihydroorotate dehydrogenase: pyrD (W01_16140).
5. Orotate + 5-Phospho-alpha-D-ribose 1-diphosphate => Orotidine 5'-phosphate. Orotidine 5'-phosphate + Diphosphate <=> Orotate + 5-Phospho-alpha-D-ribose 1-diphosphate (R01870, EC 2.4.2.10). Catalysed by orotate phosphoribosyltransferase: pyrE (W01_16910).
6. Orotidine 5'-phosphate => UMP. Orotidine 5'-phosphate <=> UMP + CO2 (R00965, EC 4.1.1.23). Catalysed by orotidine-5'-phosphate decarboxylase: pyrF (W01_02750).

Thiamine biosynthesis, prokaryotes, AIR (+ DXP/glycine) => TMP/TPP (module M00895, partly present)
1. Sulfur-carrier protein => Adenylyl-[sulfur-carrier protein]. Reaction R07459. No gene is listed for this step.
2. Adenylyl-[sulfur-carrier protein] => Thiocarboxy-[sulfur-carrier protein]. Reaction R07461. No gene is listed for this step.
3. New starting compound: Glycine => Iminoglycine. Glycine + Oxygen <=> Iminoglycine + Hydrogen peroxide (R07463, EC 1.4.3.19). Catalysed by glycine oxidase: W01_00610.
4. 1-Deoxy-D-xylulose 5-phosphate + Iminoglycine + Thiocarboxy-[sulfur-carrier protein] => 2-[(2R,5Z)-2-Carboxy-4-methylthiazol-5(2H)-ylidene]ethyl phosphate. 1-Deoxy-D-xylulose 5-phosphate + Iminoglycine + Thiocarboxy-[sulfur-carrier protein] <=> 2-[(2R,5Z)-2-Carboxy-4-methylthiazol-5(2H)-ylidene]ethyl phosphate + Sulfur-carrier protein + 2 H2O (R10247, EC 2.8.1.10). Catalysed by thiazole synthase: thiG (W01_17830).
5. 2-[(2R,5Z)-2-Carboxy-4-methylthiazol-5(2H)-ylidene]ethyl phosphate => 2-(2-Carboxy-4-methylthiazol-5-yl)ethyl phosphate. Reaction R09977. No gene is listed for this step.
6. New starting compound: Aminoimidazole ribotide => 4-Amino-2-methyl-5-(phosphooxymethyl)pyrimidine. Aminoimidazole ribotide + S-Adenosyl-L-methionine <=> 4-Amino-2-methyl-5-(phosphooxymethyl)pyrimidine + 5'-Deoxyadenosine + L-Methionine + Formate + CO (R03472, EC 4.1.99.17). Catalysed by phosphomethylpyrimidine synthase: thiC (W01_16330).
7. 4-Amino-2-methyl-5-(phosphooxymethyl)pyrimidine => 4-Amino-5-hydroxymethyl-2-methylpyrimidine diphosphate. ATP + 4-Amino-2-methyl-5-(phosphooxymethyl)pyrimidine <=> ADP + 4-Amino-5-hydroxymethyl-2-methylpyrimidine diphosphate (R04509, EC 2.7.4.7). Catalysed by hydroxymethylpyrimidine/phosphomethylpyrimidine kinase: W01_20330.
8. 4-Amino-5-hydroxymethyl-2-methylpyrimidine diphosphate + 2-(2-Carboxy-4-methylthiazol-5-yl)ethyl phosphate => Thiamin monophosphate. 4-Amino-5-hydroxymethyl-2-methylpyrimidine diphosphate + 2-(2-Carboxy-4-methylthiazol-5-yl)ethyl phosphate <=> Thiamin monophosphate + Diphosphate + CO2 (R10712, EC 2.5.1.3). Catalysed by thiamine-phosphate pyrophosphorylase: thiE (W01_20320).
9. Thiamin monophosphate => Thiamin diphosphate. ATP + Thiamin monophosphate <=> ADP + Thiamin diphosphate (R00617, EC 2.7.4.16). Catalysed by thiamine-monophosphate kinase: thiL (W01_16690).

Pantothenate biosynthesis, valine/L-aspartate => pantothenate (module M00119, partly present)
1. L-Valine <=> 3-Methyl-2-oxobutanoic acid. L-Valine + 2-Oxoglutarate <=> 3-Methyl-2-oxobutanoic acid + L-Glutamate (R01214, EC 2.6.1.42). Catalysed by branched-chain amino acid aminotransferase: ilvE (W01_25540).
2. 3-Methyl-2-oxobutanoic acid => 2-Dehydropantoate. 5,10-Methylenetetrahydrofolate + 3-Methyl-2-oxobutanoic acid + H2O <=> Tetrahydrofolate + 2-Dehydropantoate (R01226, EC 2.1.2.11). Catalysed by 3-methyl-2-oxobutanoate hydroxymethyltransferase: panB (W01_15240).
3. 2-Dehydropantoate => (R)-Pantoate. Reaction R02472. No gene is listed for this step.
4. New starting compound: L-Aspartate => beta-Alanine. L-Aspartate <=> beta-Alanine + CO2 (R00489, EC 4.1.1.11). Catalysed by aspartate 1-decarboxylase: panD (W01_15260).
5. (R)-Pantoate + beta-Alanine => Pantothenate. ATP + (R)-Pantoate + beta-Alanine <=> AMP + Diphosphate + Pantothenate (R02473, EC 6.3.2.1). Catalysed by pantoate--beta-alanine ligase: panC (W01_15250).

Pyridoxal phosphate biosynthesis, erythrose-4P => pyridoxal-P (module M00124, partly present)
1. D-Erythrose 4-phosphate <=> 4-Phospho-D-erythronate. Reaction R01825. No gene is listed for this step.
2. 4-Phospho-D-erythronate <=> 2-Oxo-3-hydroxy-4-phosphobutanoate. Reaction R04210. No gene is listed for this step.
3. 2-Oxo-3-hydroxy-4-phosphobutanoate <=> O-Phospho-4-hydroxy-L-threonine. O-Phospho-4-hydroxy-L-threonine + 2-Oxoglutarate <=> 2-Oxo-3-hydroxy-4-phosphobutanoate + L-Glutamate (R05085, EC 2.6.1.52). Catalysed by phosphoserine aminotransferase: serC (W01_07390).
4. O-Phospho-4-hydroxy-L-threonine => 2-Amino-3-oxo-4-phosphonooxybutyrate. O-Phospho-4-hydroxy-L-threonine + NAD+ <=> 2-Amino-3-oxo-4-phosphonooxybutyrate + NADH + H+ (R05681, EC 1.1.1.262). Catalysed by 4-hydroxythreonine-4-phosphate dehydrogenase: pdxA (W01_17070).
5. 2-Amino-3-oxo-4-phosphonooxybutyrate => 3-Amino-2-oxopropyl phosphate. 2-Amino-3-oxo-4-phosphonooxybutyrate <=> 3-Amino-2-oxopropyl phosphate + CO2 (R07406, EC 1.1.1.262). Catalysed by 4-hydroxythreonine-4-phosphate dehydrogenase: pdxA.
6. 3-Amino-2-oxopropyl phosphate => Pyridoxine phosphate. 3-Amino-2-oxopropyl phosphate + 1-Deoxy-D-xylulose 5-phosphate <=> Pyridoxine phosphate + Orthophosphate + 2 H2O (R05838, EC 2.6.99.2). Catalysed by pyridoxine 5-phosphate synthase: pdxJ (W01_04640).
7. Pyridoxine phosphate => Pyridoxal phosphate. Reaction R00278. No gene is listed for this step.

C1-unit interconversion, prokaryotes (module M00140, partly present)
1. Tetrahydrofolate => 5,10-Methylenetetrahydrofolate. 5,10-Methylenetetrahydrofolate + Glycine + H2O <=> Tetrahydrofolate + L-Serine (R00945, EC 2.1.2.1). Catalysed by glycine hydroxymethyltransferase: glyA1 (W01_20590).
2. 5,10-Methylenetetrahydrofolate <=> 5,10-Methenyltetrahydrofolate. 5,10-Methylenetetrahydrofolate + NADP+ <=> 5,10-Methenyltetrahydrofolate + NADPH (R01220, EC 1.5.1.5). Catalysed by methylenetetrahydrofolate dehydrogenase (NADP+) / methenyltetrahydrofolate cyclohydrolase: folD (W01_14680).
3. 5,10-Methenyltetrahydrofolate <=> 10-Formyltetrahydrofolate. 5,10-Methenyltetrahydrofolate + H2O <=> 10-Formyltetrahydrofolate + H+ (R01655, EC 3.5.4.9). Catalysed by methylenetetrahydrofolate dehydrogenase (NADP+) / methenyltetrahydrofolate cyclohydrolase: folD.
4. 10-Formyltetrahydrofolate => Tetrahydrofolate. Reaction R00943. No gene is listed for this step.

Further reactions
* Demethylmenaquinol => Menaquinol. Demethylmenaquinol + S-Adenosyl-L-methionine <=> Menaquinol + S-Adenosyl-L-homocysteine (R09736, EC 2.1.1.163). Catalysed by demethylmenaquinone methyltransferase / 2-methoxy-6-polyprenyl-1,4-benzoquinol methylase: ubiE.
* Cob(II)yrinate a,c diamide => Adenosyl cobyrinate a,c diamide. 2 ATP + 2 Cob(II)yrinate a,c diamide + [Reduced NADPH---hemoprotein reductase] <=> 2 Triphosphate + 2 Adenosyl cobyrinate a,c diamide + [Oxidized NADPH---hemoprotein reductase] (R12184, EC 2.5.1.17). Catalysed by cob(I)alamin adenosyltransferase: W01_08420.
* Adenosyl cobyrinate hexaamide => Adenosyl cobinamide. ATP + Adenosyl cobyrinate hexaamide + (R)-1-Aminopropan-2-ol <=> ADP + Orthophosphate + Adenosyl cobinamide (R07302, EC 6.3.1.10). Catalysed by adenosylcobinamide-phosphate synthase: cobD (W01_24510).
* Adenosyl cobyrinate hexaamide => Adenosyl cobinamide phosphate. Adenosyl cobyrinate hexaamide + D-1-Aminopropan-2-ol O-phosphate + ATP <=> Adenosyl cobinamide phosphate + ADP + Orthophosphate (R06529, EC 6.3.1.10). Catalysed by adenosylcobinamide-phosphate synthase: cobD.
* Coproporphyrin III => Fe-coproporphyrin III. Fe-coproporphyrin III + 2 H+ <=> Coproporphyrin III + Fe2+ (R11329, EC 4.99.1.9). Catalysed by protoporphyrin/coproporphyrin ferrochelatase: hemH.
* D-Glucose 1-phosphate => UDP-glucose. UTP + D-Glucose 1-phosphate <=> Diphosphate + UDP-glucose (R00289, EC 2.7.7.9). Catalysed by UTP--glucose-1-phosphate uridylyltransferase: galU (W01_05970).
* UDP-glucose => UDP-glucuronate. UDP-glucose + H2O + 2 NAD+ <=> UDP-glucuronate + 2 NADH + 2 H+ (R00286, EC 1.1.1.22). Catalysed by UDPglucose 6-dehydrogenase: udg (W01_22090).
* 8-Amino-7-(carboxyamino)nonanoate => Dethiobiotin. 8-Amino-7-(carboxyamino)nonanoate + ATP <=> Dethiobiotin + ADP + Orthophosphate (R12934, EC 6.3.3.3). Catalysed by dethiobiotin synthetase: bioD.
* L-Glutamate => gamma-L-Glutamyl-L-cysteine. ATP + L-Glutamate + L-Cysteine <=> ADP + Orthophosphate + gamma-L-Glutamyl-L-cysteine (R00894, EC 6.3.2.2). Catalysed by glutamate---cysteine ligase: gshA (W01_01520).
* Chorismate => 4-Amino-4-deoxychorismate. Chorismate + L-Glutamine <=> 4-Amino-4-deoxychorismate + L-Glutamate (R01716, EC 2.6.1.85). Catalysed by para-aminobenzoate synthetase component I: pabB (W01_13250).
* 4-Amino-4-deoxychorismate => 4-Aminobenzoate. 4-Amino-4-deoxychorismate <=> 4-Aminobenzoate + Pyruvate (R05553, EC 4.1.3.38). Catalysed by 4-amino-4-deoxychorismate lyase: pabC (W01_21390).
* Phylloquinone => Phylloquinol. Phylloquinone + NADH + H+ <=> Phylloquinol + NAD+ (R03816, EC 1.6.5.2). Catalysed by NAD(P)H dehydrogenase (quinone): W01_08090.
* GTP => 7,8-Dihydroneopterin 3'-triphosphate. GTP + H2O <=> 7,8-Dihydroneopterin 3'-triphosphate + Formate (R00424, EC 3.5.4.16). Catalysed by GTP cyclohydrolase IA: folE; GTP cyclohydrolase IB: folE2.
* 7,8-Dihydroneopterin 3'-triphosphate => 6-Pyruvoyltetrahydropterin. 7,8-Dihydroneopterin 3'-triphosphate <=> 6-Pyruvoyltetrahydropterin + Triphosphate (R04286, EC 4.2.3.12). Catalysed by 6-pyruvoyltetrahydropterin/6-carboxytetrahydropterin synthase: W01_14610.
* 4-Methyl-5-(2-phosphooxyethyl)thiazole + 4-Amino-5-hydroxymethyl-2-methylpyrimidine diphosphate => Thiamin monophosphate. 4-Amino-5-hydroxymethyl-2-methylpyrimidine diphosphate + 4-Methyl-5-(2-phosphooxyethyl)thiazole <=> Diphosphate + Thiamin monophosphate (R03223, EC 2.5.1.3). Catalysed by thiamine-phosphate pyrophosphorylase: thiE.
* Menaquinone => Menaquinol. Menaquinone + H+ + NADH <=> Menaquinol + NAD+ (R02964, EC 1.6.5.2). Catalysed by NAD(P)H dehydrogenase (quinone): W01_08090.
* NAD+ => NADP+. ATP + NAD+ <=> ADP + NADP+ (R00104, EC 2.7.1.23). Catalysed by NAD+ kinase: nadK (W01_24600).
* Dihydrofolate <=> Folate. Dihydrofolate + NAD+ <=> Folate + NADH + H+ (R02235, EC 1.5.1.3). Catalysed by dihydrofolate reductase: dfrA.
* Folate => Tetrahydrofolate. Tetrahydrofolate + 2 NAD+ <=> Folate + 2 NADH + 2 H+ (R00937, EC 1.5.1.3). Catalysed by dihydrofolate reductase: dfrA.
* Tetrahydrofolate <=> THF-L-glutamate. ATP + Tetrahydrofolate + L-Glutamate <=> ADP + Orthophosphate + THF-L-glutamate (R00942, EC 6.3.2.17). Catalysed by dihydrofolate synthase / folylpolyglutamate synthase: W01_25610.
* Folate => Tetrahydrofolate. Tetrahydrofolate + 2 NADP+ <=> Folate + 2 NADPH + 2 H+ (R00940, EC 1.5.1.3). Catalysed by dihydrofolate reductase: dfrA.
* Dihydrofolate <=> Folate. Dihydrofolate + NADP+ <=> Folate + NADPH + H+ (R02236, EC 1.5.1.3). Catalysed by dihydrofolate reductase: dfrA.
* 4-Amino-5-hydroxymethyl-2-methylpyrimidine => 4-Amino-2-methyl-5-(phosphooxymethyl)pyrimidine. ATP + 4-Amino-5-hydroxymethyl-2-methylpyrimidine <=> ADP + 4-Amino-2-methyl-5-(phosphooxymethyl)pyrimidine (R03471, EC 2.7.1.49). Catalysed by hydroxymethylpyrimidine/phosphomethylpyrimidine kinase: W01_20330.
* Enzyme N6-(dihydrolipoyl)lysine <=> Enzyme N6-(lipoyl)lysine. Enzyme N6-(dihydrolipoyl)lysine + NAD+ <=> Enzyme N6-(lipoyl)lysine + NADH + H+ (R07618, EC 1.8.1.4). Catalysed by dihydrolipoyl dehydrogenase: lpd (W01_10860), lpdA (W01_22720).
* L-Methionine => S-Adenosyl-L-methionine. Orthophosphate + Diphosphate + S-Adenosyl-L-methionine <=> ATP + L-Methionine + H2O (R00177, EC 2.5.1.6). Catalysed by S-adenosylmethionine synthetase: metK_1 (W01_18400), metK_2 (W01_21470).
* Cob(I)alamin => Cobamide coenzyme. ATP + Cob(I)alamin <=> Triphosphate + Cobamide coenzyme (R01492, EC 2.5.1.17). Catalysed by cob(I)alamin adenosyltransferase: W01_08420.
* Biopterin => Tetrahydrobiopterin. Tetrahydrobiopterin + 2 NADP+ <=> Biopterin + 2 NADPH + 2 H+ (R01812, EC 1.5.1.33). Catalysed by pteridine reductase: ptr1 (W01_16360).
* L-Cysteine => [Enzyme]-S-sulfanylcysteine. [Enzyme]-cysteine + L-Cysteine <=> [Enzyme]-S-sulfanylcysteine + L-Alanine (R07460, EC 2.8.1.7). Catalysed by cysteine desulfurase: iscS (W01_23330).
* Biopterin => 7,8-Dihydrobiopterin. 7,8-Dihydrobiopterin + NADP+ <=> Biopterin + NADPH + H+ (R12644, EC 1.5.1.33). Catalysed by pteridine reductase: ptr1.
* 7,8-Dihydrobiopterin => Tetrahydrobiopterin. Tetrahydrobiopterin + NADP+ <=> 7,8-Dihydrobiopterin + NADPH + H+ (R11765, EC 1.5.1.3, 1.5.1.33). Catalysed by dihydrofolate reductase: dfrA; pteridine reductase: ptr1.
* THF-polyglutamate <=> THF-polyglutamate. ATP + THF-polyglutamate(n) + L-Glutamate <=> ADP + Orthophosphate + THF-polyglutamate(n+1) (R04241, EC 6.3.2.17). Catalysed by dihydrofolate synthase / folylpolyglutamate synthase: W01_25610.

Modules complete in this genome
* Tetrahydrofolate biosynthesis, GTP => THF (M00126)
* Adenine ribonucleotide biosynthesis, IMP => ADP,ATP (M00049)
* Pyrimidine ribonucleotide biosynthesis, UMP => UDP/UTP,CDP/CTP (M00052)
* NAD biosynthesis, aspartate => quinolinate => NAD (M00115)
* Ubiquinone biosynthesis, prokaryotes, chorismate (+ polyprenyl-PP) => ubiquinol (M00117)
* Coenzyme A biosynthesis, pantothenate => CoA (M00120)
* Heme biosynthesis, plants and bacteria, glutamate => heme (M00121)
* Biotin biosynthesis, pimeloyl-ACP/CoA => biotin (M00123)
* Pimeloyl-ACP biosynthesis, BioC-BioH pathway, malonyl-ACP => pimeloyl-ACP (M00572)
* Siroheme biosynthesis, glutamyl-tRNA => siroheme (M00846)
* Lipoic acid biosynthesis, plants and bacteria, octanoyl-ACP => dihydrolipoyl-E2/H (M00881)
* Molybdenum cofactor biosynthesis, GTP => molybdenum cofactor (M00880)
